One subsystem of Path2Models BMID000000142743, a genome-scale metabolic model of Clostridium botulinum (strain 230613 / Type F): 20 reactions and 41 genes.
The model assigns no subsystems; reactions are grouped by the KEGG pathway of their KEGG reaction, so a group may be only a fragment of its pathway. Arrows are two-way because the pipeline did not curate directions.

1. 2-oxoglutarate:ferredoxin oxidoreductase (decarboxylating), EC 1.2.7.3
   2 H(+) + CO(2) + 2 reduced ferredoxin + succinyl-CoA(5-) ⇌ CoA + 2 oxidized ferredoxin + 2-oxoglutarate  (intracellular)
   Genes: CBF_3588 or CBF_3589 or CBF_3590 or CBF_3591 or CBF_0736 or CBF_1693

2. Isocitrate:NADP+ oxidoreductase (decarboxylating), EC 1.1.1.42
   CO(2) + 2-oxoglutarate + NADPH ⇌ NADP(+) + isocitrate(3-)  (intracellular)
   Genes: CBF_0471

3. isocitrate hydro-lyase (cis-aconitate-forming), EC 4.2.1.3
   H2O + cis-aconitate(3-) ⇌ isocitrate(3-)  (intracellular)
   Genes: CBF_0470

4. 5,10-methylenetetrahydrofolate:NADP+ oxidoreductase, EC 1.5.1.5
   (6R)-5,10-methylenetetrahydrofolate + NADP(+) ⇌ (6R)-5,10-methenyltetrahydrofolate + NADPH  (intracellular)
   Genes: CBF_1227

5. 5,10-Methenyltetrahydrofolate 5-hydrolase (decyclizing), EC 3.5.4.9, 6.3.4.3
   H2O + (6R)-5,10-methenyltetrahydrofolate ⇌ H(+) + 10-formyltetrahydrofolate(2-)  (intracellular)
   Genes: CBF_1227

6. Formate:tetrahydrofolate ligase (ADP-forming), EC 3.5.4.9, 6.3.4.3
   ATP + formate + (6S)-5,6,7,8-tetrahydrofolate ⇌ 10-formyltetrahydrofolate(2-) + ADP + phosphate  (intracellular)
   Genes: CBF_3707 or CBF_2922 or CBF_2923

7. carbon-monoxide,water:ferredoxin oxidoreductase, EC 1.2.7.4
   CO(2) + reduced ferredoxin ⇌ oxidized ferredoxin + H2O + carbon monoxide(1+)  (intracellular)
   Genes: CBF_0301 or CBF_1346 or CBF_1402 or CBF_1403 or CBF_2255

8. pyruvate:ferredoxin 2-oxidoreductase (CoA-acetylating), EC 1.2.7.-, 1.2.7.1
   H(+) + CO(2) + reduced ferredoxin + acetyl-CoA(4-) ⇌ CoA + oxidized ferredoxin + pyruvate  (intracellular)
   Genes: CBF_1249 or CBF_2802 or CBF_0736 or CBF_1689 or CBF_1690 or CBF_1692 or CBF_1693 or CBF_2145 or CBF_3314 or CBF_3346

9. Pyruvate:carbon-dioxide ligase (ADP-forming), EC 6.4.1.1
   pyruvate + ATP + bicarbonate ⇌ H(+) + oxaloacetate + ADP + phosphate  (intracellular)
   Genes: CBF_3464

10. ATP:pyruvate,phosphate phosphotransferase, EC 2.7.9.1
   pyruvate + ATP + phosphate ⇌ H(+) + diphosphate(3-) + AMP + phosphoenolpyruvate  (intracellular)
   Genes: CBF_2986

11. ATP:pyruvate,water phosphotransferase, EC 2.7.9.2
   H2O + pyruvate + ATP ⇌ 2 H(+) + AMP + phosphoenolpyruvate + phosphate  (intracellular)
   Genes: CBF_2637 or CBF_3539

12. (S)-malate hydro-lyase (fumarate-forming), EC 4.2.1.2
   H2O + fumarate(2-) ⇌ (S)-malate  (intracellular)
   Genes: CBF_3608 or CBF_3609

13. citrate hydro-lyase (cis-aconitate-forming), EC 4.2.1.3, 4.2.1.4
   H2O + cis-aconitate(3-) ⇌ citrate  (intracellular)
   Genes: CBF_0470

14. Acetyl-CoA:acetyl-CoA C-acetyltransferase, EC 2.3.1.16, 2.3.1.9
   CoA + acetoacetyl-CoA(4-) ⇌ 2 acetyl-CoA(4-)  (intracellular)
   Genes: CBF_3331

15. acetyl-CoA:phosphate acetyltransferase, EC 2.3.1.8
   CoA + acetyl phosphate(2-) ⇌ acetyl-CoA(4-) + phosphate  (intracellular)
   Genes: CBF_2134 or CBF_2508

16. Acetyl-CoA:carbon-dioxide ligase (ADP-forming), EC 6.4.1.2
   H(+) + malonyl-CoA(5-) + ADP + phosphate ⇌ acetyl-CoA(4-) + ATP + bicarbonate  (intracellular)
   Genes: CBF_3785 or CBF_3786 or CBF_3790

17. ATP:acetate phosphotransferase, EC 2.7.2.1, 2.7.2.15
   acetyl phosphate(2-) + ADP ⇌ acetate + ATP  (intracellular)
   Genes: CBF_2507

18. 5-methyltetrahydrofolate:NAD+ oxidoreductase, EC 1.5.1.20
   H(+) + NADH(2-) + (6R)-5,10-methylenetetrahydrofolate ⇌ 5-methyltetrahydrofolate(2-) + NAD(+)  (intracellular)
   Genes: CBF_1681

19. (S)-3-Hydroxybutanoyl-CoA:NAD+ oxidoreductase, EC 1.1.1.157, 1.1.1.211, 1.1.1.35
   H(+) + NADH(2-) + acetoacetyl-CoA(4-) ⇌ (S)-3-hydroxybutanoyl-CoA(4-) + NAD(+)  (intracellular)
   Genes: CBF_3332

20. (S)-3-Hydroxybutanoyl-CoA hydro-lyase, EC 4.2.1.-, 4.2.1.116, 4.2.1.17, 4.2.1.55
   H2O + crotonoyl-CoA(4-) ⇌ (S)-3-hydroxybutanoyl-CoA(4-)  (intracellular)
   Genes: CBF_3333

Subsystem: Carbon fixation pathways in prokaryotes